A KEGG organism pathway
Organism: Erysipelothrix rhusiopathiae SY1027 (Prokaryotes > Bacteria > other Bacillota > Erysipelothrix)
Projected from a reference pathway through KEGG orthologs, so not all of it need apply to this organism.
Only part of this genome's gene assignments is listed here.

Interactions and regulation (reference wiring, genes placed by orthology):
* beta-Lactam antibiotics inhibits K210_01035 [mrcA].

Genes:
* K210_01035: penicillin-binding protein 1A [K05366; EC 2.4.99.28, 3.4.16.4]

Name of this pathway: beta-Lactam resistance - Erysipelothrix rhusiopathiae SY1027
KEGG pathway ers01501
Class: Human Diseases > Drug resistance: antimicrobial

The beta-lactam antibiotics are the most widely used group of antibiotics, which exert their effect by interfering with the structural crosslinking of peptidoglycans in bacterial cell walls. Over the past decades, a rapid increase in the number of beta-lactam-resistant clinical isolates is observed. Bacterial resistance to beta-lactam antibiotics can be achieved by any of the following strategies: producing inactivating enzymes called beta-lactamases, altering the beta-lactam targets of penicillin-binding proteins (PBPs), reducing transport of beta-lactams into the periplasmic space via changes in porins, and using the mechanisms for exclusion of beta-lactams by way of efflux pumps. Resistance may result from intrinsic properties of organisms, through gene mutations, and through plasmid- and transposon-specified genes.
